Pyruvate metabolism in Companilactobacillus kimchiensis
Subsystem of Lactobacillus kimchiensis strain DSM 24716 (Tjmoutinho/Lactobacillus), a genome-scale metabolic model of Companilactobacillus kimchiensis. It holds 9 reactions and 10 genes.
The model file names no subsystems; reactions are grouped by the subsystem or pathway that their identifiers have in BiGG, VMH, KEGG or MetaCyc, so a group may be only a fragment of its pathway.

- 2 Cytochrome c3+ + D-Lactate ⇌ Pyruvate + 2 H+ + 2 Cytochrome c2+ in the cytosol. (R)-Lactate:ferricytochrome-c 2-oxidoreductase (EC 1.1.2.4), encoded by 993692_._3_._peg_._1897.
- O2 + Phosphate + Pyruvate + H+ → CO2 + H2O2 + Acetylphosphate in the cytosol. Pyruvate:oxygen 2-oxidoreductase (phosphorylating) (EC 1.2.3.3), encoded by 993692_._3_._peg_._1154.
- PPi + Acetate ⇌ Phosphate + Acetylphosphate in the cytosol. diphosphate:acetate phosphotransferase (EC 2.7.2.12), encoded by 993692_._3_._peg_._2386.
- H2O + ATP + Pyruvate → Phosphate + AMP + Phosphoenolpyruvate + 3 H+ in the cytosol. ATP:pyruvate,water phosphotransferase (EC 2.7.9.2), encoded by 993692_._3_._peg_._64.
- NAD + D-Lactate ⇌ NADH + Pyruvate + H+ in the cytosol. (R)-Lactate:NAD+ oxidoreductase (EC 1.1.1.28), encoded by 993692_._3_._peg_._1897 or 993692_._3_._peg_._1897.
- 2 Cytochrome c3+ + L-Lactate ⇌ Pyruvate + 2 H+ + 2 Cytochrome c2+ in the cytosol. (S)-Lactate:ferricytochrome-c 2-oxidoreductase (EC 1.1.2.3), encoded by 993692_._3_._peg_._1420 or 993692_._3_._peg_._2610 or 993692_._3_._peg_._2611.
- Oxaloacetate + H+ → CO2 + Pyruvate in the cytosol. oxaloacetate carboxy-lyase (pyruvate-forming) (EC 1.1.1.38, 1.1.1.40, 4.1.1.112), encoded by 993692_._3_._peg_._988.
- NAD + L-Malate → NADH + CO2 + Pyruvate in the cytosol. (S)-malate:NAD+ oxidoreductase (decarboxylating) (EC 1.1.1.38, 1.1.1.39), encoded by 993692_._3_._peg_._1825.
- NADP + L-Malate → NADPH + CO2 + Pyruvate in the cytosol. (S)-Malate:NADP+ oxidoreductase(oxaloacetate-decarboxylating) (EC 1.1.1.40), encoded by 993692_._3_._peg_._535.